One subsystem of SRR9275068.asm1 (Gibbons-Lab/2021_microbiome_course_data), a genome-scale metabolic model of an organism or community that the file does not name: 4 reactions and 1 gene.
The model file names no subsystems; reactions are grouped by the subsystem or pathway that their identifiers have in BiGG, VMH, KEGG or MetaCyc, so a group may be only a fragment of its pathway.

1. Fatty acid biosynthesis (n-C14:1)
   Dodecanoyl-ACP (n-C12:0ACP) + 2 H+ + Malonyl-[acyl-carrier protein] + Nicotinamide adenine dinucleotide phosphate - reduced -> Acyl carrier protein + CO2 + H2O + Nicotinamide adenine dinucleotide phosphate + Cis-tetradec-7-enoyl-[acyl-carrier protein] (n-C14:1)  (cytosol)

2. B-ketoacyl synthetase (octadecanoate), EC 2.3.1.41
   Acetyl-CoA + 23 H+ + 8 Malonyl CoA + 16 Nicotinamide adenine dinucleotide phosphate - reduced -> 8 CO2 + 9 Coenzyme A + 7 H2O + 16 Nicotinamide adenine dinucleotide phosphate + Octadecanoate (n-C18:0)  (cytosol)
   Genes: k141_12_33

3. B-ketoacyl synthetase (n-C18:1)
   Acetyl-CoA + 22 H+ + 8 Malonyl CoA + 15 Nicotinamide adenine dinucleotide phosphate - reduced -> 8 CO2 + 9 Coenzyme A + 7 H2O + 15 Nicotinamide adenine dinucleotide phosphate + Octadecenoate (n-C18:1)  (cytosol)
   Genes: k141_12_33

4. B-ketoacyl synthetase (n-C16:1)
   Acetyl-CoA + 19 H+ + 7 Malonyl CoA + 13 Nicotinamide adenine dinucleotide phosphate - reduced -> 7 CO2 + 8 Coenzyme A + 6 H2O + Hexadecenoate (n-C16:1) + 13 Nicotinamide adenine dinucleotide phosphate  (cytosol)
   Genes: k141_12_33

Subsystem: Fatty acid synthesis